Glyoxylate and dicarboxylate metabolism in an organism or community that the file does not name
Subsystem of SRR9205558.asm1 (Gibbons-Lab/2021_microbiome_course_data), a genome-scale metabolic model of an organism or community that the file does not name. It holds 3 reactions and 5 genes.
The model file names no subsystems; reactions are grouped by the subsystem or pathway that their identifiers have in BiGG, VMH, KEGG or MetaCyc, so a group may be only a fragment of its pathway.

- 4 Hydroxy 2 oxoglutarate <-> Glyoxylate + Pyruvate in the cytosol. 2-dehydro-3-deoxy-phosphogluconate aldolase (EC 4.1.3.16, 4.1.3.42), encoded by k141_73_40.
- Glyoxylate + H2O + NAD+ -> 2 H+ + NADH + Oxalate in the cytosol. Glyoxylate oxidase, encoded by k141_115_257.
- (R)-3-Hydroxybutyryl-CoA <-> Crotonoyl-CoA + H2O in the cytosol. (3R)-3-Hydroxybutanoyl-CoA hydro-lyase (EC 4.2.1.55), encoded by k141_128_39 or k141_48_46 or k141_67_143.